Path2Models BMID000000141623: Glycolysis / Gluconeogenesis
Organism: Halorubrum lacusprofundi (strain ATCC 49239 / DSM 5036 / JCM 8891 / ACAM 34)
41 reactions and 64 genes.
The model assigns no subsystems; reactions are grouped by the KEGG pathway of their KEGG reaction, so a group may be only a fragment of its pathway. Arrows are two-way because the pipeline did not curate directions.

reaction | equation | compartment | EC | gene rule | PMID
MNXR2184_i: D-fructose-1,6-bisphosphate D-glyceraldehyde-3-phosphate-lyase (glycerone-phosphate-forming) | D-fructofuranose 1,6-bisphosphate(4-) <-> D-glyceraldehyde 3-phosphate + glycerone phosphate | intracellular | 4.1.2.13 | HLAC_RS06320 [Hlac_1274] or HLAC_RS12220 [Hlac_2459] or MetaCyc_GIWW_1300_MONOMER or MetaCyc_GIWW_2513_MONOMER | -
MNXR5115_i: D-glyceraldehyde-3-phosphate aldose-ketose-isomerase | glycerone phosphate <-> D-glyceraldehyde 3-phosphate | intracellular | 5.3.1.1 | tpiA [Hlac_0683] or MetaCyc_GIWW_700_MONOMER | -
MNXR2549_i: D-glyceraldehyde-3-phosphate:NAD+ oxidoreductase (phosphorylating) | H(+) + NADH(2-) + 3-phosphonato-D-glyceroyl phosphate(4-) <-> D-glyceraldehyde 3-phosphate + NAD(+) + phosphate | intracellular | 1.2.1.12, 1.2.1.13, 1.2.1.59 | HLAC_RS08315 [Hlac_1672] or gap [Hlac_2371] or MetaCyc_GIWW_2424_MONOMER | -
MNXR2550_i: D-glyceraldehyde-3-phosphate:NADP+ oxidoreductase (phosphorylating) | H(+) + 3-phosphonato-D-glyceroyl phosphate(4-) + NADPH <-> NADP(+) + D-glyceraldehyde 3-phosphate + phosphate | intracellular | 1.2.1.13, 1.2.1.59 | HLAC_RS08315 [Hlac_1672] or gap [Hlac_2371] or MetaCyc_GIWW_1711_MONOMER | -
MNXR8399_i: D-glyceraldehyde-3-phosphate:ferredoxin oxidoreductase | 2 H(+) + 3-phospho-D-glycerate + 2 reduced ferredoxin <-> 2 oxidized ferredoxin + H2O + D-glyceraldehyde 3-phosphate | intracellular | 1.2.7.5, 1.2.7.6 | HLAC_RS05195 [Hlac_1050] or HLAC_RS06805 [Hlac_1370] or HLAC_RS07245 [Hlac_1464] | -
MNXR6972_i: D-glyceraldehyde 3-phosphate:NADP+ oxidoreductase | H2O + NADP(+) + D-glyceraldehyde 3-phosphate <-> 2 H(+) + 3-phospho-D-glycerate + NADPH | intracellular | 1.2.1.9 | HLAC_RS05195 [Hlac_1050] or HLAC_RS06805 [Hlac_1370] or HLAC_RS07245 [Hlac_1464] | -
MNXR4195_i: 2-Phospho-D-glycerate 2,3-phosphomutase | 3-phospho-D-glycerate <-> 2-phospho-D-glycerate | intracellular | 5.4.2.1, 5.4.2.4 | gpmI [Hlac_1851] or MetaCyc_GIWW_1897_MONOMER | -
MNXR1898_i: 2-phospho-D-glycerate hydro-lyase (phosphoenolpyruvate-forming) | H2O + phosphoenolpyruvate <-> 2-phospho-D-glycerate | intracellular | 4.2.1.11 | eno [Hlac_1825] or MetaCyc_GIWW_1871_MONOMER | -
MNXR4189_i: ATP:3-phospho-D-glycerate 1-phosphotransferase | 3-phosphonato-D-glyceroyl phosphate(4-) + ADP <-> 3-phospho-D-glycerate + ATP | intracellular | 2.7.2.3 | HLAC_RS11790 [Hlac_2372] or MetaCyc_GIWW_2425_MONOMER | -
MNXR56605_i: pyruvate:ferredoxin 2-oxidoreductase (CoA-acetylating) | H(+) + CO(2) + reduced ferredoxin + acetyl-CoA(4-) <-> CoA + oxidized ferredoxin + pyruvate | intracellular | 1.2.7.-, 1.2.7.1 | pdhA [Hlac_0139] or HLAC_RS00715 [Hlac_0140] or HLAC_RS00720 [Hlac_0141] or lpdA [Hlac_0142] or HLAC_RS03625 [Hlac_0731] or HLAC_RS06225 [Hlac_1256] or MetaCyc_GIWW_911_MONOMER | -
MNXR59103_i: pyruvate:thiamin diphosphate acetaldehydetransferase (decarboxylating) | H(+) + H(+) + pyruvate + Thiamine diphosphate <-> CO(2) + 2-Hydroxyethyl-ThPP | intracellular | 1.2.4.1, 2.2.1.6, 4.1.1.1 | pdhA [Hlac_0139] or HLAC_RS00715 [Hlac_0140] or HLAC_RS03625 [Hlac_0731] or ilvN [Hlac_0874] or ilvB [Hlac_0875] or HLAC_RS07615 [Hlac_1536] or HLAC_RS00720 [Hlac_0141] or lpdA [Hlac_0142] or HLAC_RS06225 [Hlac_1256] or MetaCyc_GIWW_149_MONOMER or MetaCyc_GIWW_748_MONOMER | -
MNXR59470_i: R03270 | H(+) + [Dihydrolipoyllysine-residue acetyltransferase] S-acetyldihydrolipoyllysine + Thiamine diphosphate <-> 2-Hydroxyethyl-ThPP + Enzyme N6-(lipoyl)lysine | intracellular | 1.2.4.1 | pdhA [Hlac_0139] or HLAC_RS00715 [Hlac_0140] or HLAC_RS03625 [Hlac_0731] or HLAC_RS00720 [Hlac_0141] or lpdA [Hlac_0142] or HLAC_RS06225 [Hlac_1256] | -
MNXR60456_i: enzyme N6-(dihydrolipoyl)lysine:NAD+ oxidoreductase | H(+) + NADH(2-) + Enzyme N6-(lipoyl)lysine <-> dihydrolipoylprotein + NAD(+) | intracellular | 1.8.1.4 | lpdA [Hlac_0142] or HLAC_RS06225 [Hlac_1256] or HLAC_RS04405 [Hlac_0890] or HLAC_RS04410 [Hlac_0891] or HLAC_RS04575 [Hlac_0927] or HLAC_RS04580 [Hlac_0928] or pdhA [Hlac_0139] or HLAC_RS00715 [Hlac_0140] or HLAC_RS00720 [Hlac_0141] or HLAC_RS03625 [Hlac_0731] | -
MNXR15075_i: acetyl-CoA:enzyme N6-(dihydrolipoyl)lysine S-acetyltransferase | dihydrolipoylprotein + acetyl-CoA(4-) <-> CoA + [Dihydrolipoyllysine-residue acetyltransferase] S-acetyldihydrolipoyllysine | intracellular | 2.3.1.12 | HLAC_RS00720 [Hlac_0141] or pdhA [Hlac_0139] or HLAC_RS00715 [Hlac_0140] or lpdA [Hlac_0142] or HLAC_RS03625 [Hlac_0731] or HLAC_RS06225 [Hlac_1256] | -
MNXR657_i: Acetaldehyde:NAD+ oxidoreductase | H2O + acetaldehyde + NAD(+) <-> 2 H(+) + NADH(2-) + acetate | intracellular | 1.17.1.4, 1.2.1.18, 1.2.1.19, 1.2.1.21, 1.2.1.22, 1.2.1.24, 1.2.1.28, 1.2.1.3, 1.2.1.31, 1.2.1.32, 1.2.1.36, 1.2.1.39, 1.2.1.41, 1.2.1.46, 1.2.1.47, 1.2.1.48, 1.2.1.5, 1.2.1.69, 1.2.1.8, 1.5.1.12 | HLAC_RS05705 [Hlac_1152] or xacF [Hlac_2240] or HLAC_RS15000 [Hlac_3047] or MetaCyc_GIWW_3435_MONOMER or MetaCyc_GIWW_682_MONOMER or MetaCyc_GIWW_1177_MONOMER or MetaCyc_GIWW_2292_MONOMER | -
MNXR453_i: Acetate:CoA ligase (AMP-forming) | diphosphate(3-) + AMP + acetyl-CoA(4-) <-> CoA + acetate + ATP | intracellular | 6.2.1.1 | HLAC_RS04895 [Hlac_0990] or acs [Hlac_1304] or acs [Hlac_1306] or MetaCyc_GIWW_1332_MONOMER | -
MNXR658_i: Acetaldehyde:NADP+ oxidoreductase | H2O + NADP(+) + acetaldehyde <-> 2 H(+) + acetate + NADPH | intracellular | 1.2.1.3, 1.2.1.4, 1.2.1.5 | HLAC_RS05705 [Hlac_1152] or xacF [Hlac_2240] or HLAC_RS15000 [Hlac_3047] or MetaCyc_GIWW_682_MONOMER | -
MNXR9724_i: Acetate:CoA ligase (ADP-forming) | CoA + acetate + ATP <-> acetyl-CoA(4-) + ADP + phosphate | intracellular | 6.2.1.13 | HLAC_RS04895 [Hlac_0990] or acs [Hlac_1304] or acs [Hlac_1306] or MetaCyc_GIWW_327_MONOMER | -
MNXR648_i: ethanol:NAD+ oxidoreductase | H(+) + NADH(2-) + acetaldehyde <-> ethanol + NAD(+) | intracellular | 1.1.1.1, 1.1.1.6, 1.1.1.71, 1.1.1.78 | HLAC_RS03620 [Hlac_0730] or HLAC_RS08970 [Hlac_1808] | -
MNXR649_i: Ethanol:NADP+ oxidoreductase | H(+) + NADPH + acetaldehyde <-> ethanol + NADP(+) | intracellular | 1.1.1.1, 1.1.1.184, 1.1.1.191, 1.1.1.2, 1.1.1.21, 1.1.1.215, 1.1.1.263, 1.1.1.265, 1.1.1.283, 1.1.1.71, 1.1.1.72, 1.1.1.79, 1.1.1.91 | HLAC_RS03620 [Hlac_0730] or HLAC_RS08970 [Hlac_1808] | -
MNXR59803_i: ethanol:cytochrome c oxidoreductase | 2 H(+) + 2 ferrocytochrome c + acetaldehyde <-> 2 ferricytochrome c + ethanol | intracellular | 1.1.2.8 | HLAC_RS03620 [Hlac_0730] or HLAC_RS08970 [Hlac_1808] | -
MNXR61040_i: ethanol:cytochrome c oxidoreductase | 2 H(+) + 2 a reduced cytochrome cL + acetaldehyde <-> ethanol + 2 Cytochrome cL | intracellular | 1.1.2.7 | HLAC_RS03620 [Hlac_0730] or HLAC_RS08970 [Hlac_1808] | -
MNXR4383_i: ATP:oxaloacetate carboxy-lyase (transphosphorylating;phosphoenolpyruvate-forming) | CO(2) + ADP + phosphoenolpyruvate <-> ATP + oxaloacetate | intracellular | 4.1.1.49 | HLAC_RS11115 [Hlac_2236] or ppc [Hlac_2311] or MetaCyc_GIWW_2288_MONOMER | -
MNXR55831_i: GTP:oxaloacetate carboxy-lyase (adding GTP;phosphoenolpyruvate-forming) | H(+) + oxaloacetate + GTP <-> CO(2) + GDP(2-) + phosphoenolpyruvate | intracellular | 4.1.1.32 | HLAC_RS11115 [Hlac_2236] or ppc [Hlac_2311] or MetaCyc_GIWW_2288_MONOMER | -
MNXR57656_i: ITP:oxaloacetate carboxy-lyase (adding ITP; phosphoenolpyruvate-forming) | H(+) + CO(2) + phosphoenolpyruvate + IDP <-> ITP(3-) + oxaloacetate | intracellular | 4.1.1.32, 4.1.1.49 | HLAC_RS11115 [Hlac_2236] or ppc [Hlac_2311] | -
MNXR4545_i: ATP:pyruvate 2-O-phosphotransferase | pyruvate + ATP <-> H(+) + ADP + phosphoenolpyruvate | intracellular | 2.7.1.40 | pyk [Hlac_0562] or ndk [Hlac_1845] or HLAC_RS02525 [Hlac_0508] or ppsA [Hlac_0592] or MetaCyc_GIWW_578_MONOMER | -
MNXR39683_i: D-Fructose-1,6-bisphosphate 1-phosphohydrolase | H2O + D-fructofuranose 1,6-bisphosphate(4-) <-> beta-D-fructofuranose 6-phosphate(2-) + phosphate | intracellular | 3.1.3.11 | HLAC_RS12215 [Hlac_2458] or MetaCyc_GIWW_2512_MONOMER | -
MNXR35757_i: alpha-D-Glucose 6-phosphate ketol-isomerase | beta-D-fructofuranose 6-phosphate(2-) <-> alpha-D-glucose 6-phosphate(2-) | intracellular | 5.3.1.9 | HLAC_RS11365 [Hlac_2287] or MetaCyc_GIWW_2339_MONOMER | -
MNXR34277_i: alpha-D-Glucose 1-phosphate 1,6-phosphomutase | alpha-D-glucose 6-phosphate(2-) <-> alpha-D-glucose 1-phosphate(2-) | intracellular | 5.4.2.10, 5.4.2.2, 5.4.2.5, 5.4.2.6, 5.4.2.8 | glmM [Hlac_2256] or MetaCyc_GIWW_1445_MONOMER | -
MNXR6501_i: alpha-D-Glucose 6-phosphate ketol-isomerase | alpha-D-glucose 6-phosphate(2-) <-> beta-D-glucose 6-phosphate(2-) | intracellular | 5.1.3.15, 5.3.1.9 | HLAC_RS11365 [Hlac_2287] | -
MNXR31472_i: D-glucose-6-phosphate aldose-ketose-isomerase | beta-D-fructofuranose 6-phosphate(2-) <-> beta-D-glucose 6-phosphate(2-) | intracellular | 5.3.1.9 | HLAC_RS11365 [Hlac_2287] or MetaCyc_GIWW_2339_MONOMER | -
MNXR5673_i: ATP:beta-D-glucose 6-phosphotransferase | H(+) + beta-D-glucose 6-phosphate(2-) + ADP <-> beta-D-glucose + ATP | intracellular | 2.7.1.1, 2.7.1.2 | HLAC_RS00215 [Hlac_0043] or MetaCyc_GIWW_48_MONOMER | -
MNXR14975_i: Polyphosphate:D-glucose 6-phosphotransferase | beta-D-glucose + an oligophosphate <-> an oligophosphate + beta-D-glucose 6-phosphate(2-) | intracellular | 2.7.1.63 | HLAC_RS00215 [Hlac_0043] | -
MNXR14977_i: Polyphosphate:D-glucose 6-phosphotransferase | an oligophosphate + alpha-D-glucose <-> an oligophosphate + alpha-D-glucose 6-phosphate(2-) | intracellular | 2.7.1.63 | HLAC_RS00215 [Hlac_0043] | -
MNXR14890_i: ATP:alpha-D-glucose 6-phosphotransferase | H(+) + alpha-D-glucose 6-phosphate(2-) + ADP <-> ATP + alpha-D-glucose | intracellular | 2.7.1.1, 2.7.1.2 | HLAC_RS00215 [Hlac_0043] | -
MNXR14892_i: alpha-D-Glucose 6-phosphate phosphohydrolase | H2O + alpha-D-glucose 6-phosphate(2-) <-> phosphate + alpha-D-glucose | intracellular | 3.1.3.9 | HLAC_RS00215 [Hlac_0043] | -
MNXR18584_i: ADP:D-glucose 6-phosphotransferase | H(+) + AMP + alpha-D-glucose 6-phosphate(2-) <-> ADP + alpha-D-glucose | intracellular | 2.7.1.147 | HLAC_RS00215 [Hlac_0043] | -
MNXR6549_i: D-glucose 1-epimerase | beta-D-glucose <-> alpha-D-glucose | intracellular | 5.1.3.3 | - | -
MNXR18585_i: ADP:D-glucose 6-phosphotransferase | H(+) + AMP + beta-D-glucose 6-phosphate(2-) <-> beta-D-glucose + ADP | intracellular | 2.7.1.147 | HLAC_RS00215 [Hlac_0043] | -
MNXR39694_i: ATP:D-fructose-6-phosphate 1-phosphotransferase | H(+) + D-fructofuranose 1,6-bisphosphate(4-) + ADP <-> ATP + beta-D-fructofuranose 6-phosphate(2-) | intracellular | 2.7.1.11 | HLAC_RS12215 [Hlac_2458] | -
MNXR39702_i: ADP:D-fructose-6-phosphate 1-phosphotransferase | H(+) + AMP + D-fructofuranose 1,6-bisphosphate(4-) <-> ADP + beta-D-fructofuranose 6-phosphate(2-) | intracellular | 2.7.1.146 | HLAC_RS12215 [Hlac_2458] | -